# Cardiolipin Biosynthesis CL(i-14:0/i-15:0/a-21:0/i-17:0)[rac] (PW538722)

Organism: Mus musculus
Category: Metabolic
Propagated by homology from PW450059

## Reactions among these elements
1. Dihydroxyacetone phosphate + NADH => Glycerol 3-phosphate + NAD; catalyst: Glycerol-3-phosphate dehydrogenase [NAD(+)], cytoplasmic (Gpd1)
2. Isotetradecanoyl-CoA + Glycerol 3-phosphate => Coenzyme A + LysoPA(i-14:0/0:0); catalyst: Glycerol-3-phosphate acyltransferase
3. LysoPA(i-14:0/0:0) + Isopentadecanoyl-CoA => PA(i-14:0/i-15:0) + Coenzyme A; catalyst: 1-Acyl-sn-glycerol-3-phosphate acyltransferase epsilon
4. Cytidine triphosphate + PA(i-14:0/i-15:0) => Pyrophosphate + CDP-DG(i-14:0/i-15:0); catalyst: Phosphatidate cytidylyltransferase 2
5. CDP-DG(i-14:0/i-15:0) + Glycerol 3-phosphate => PGP(i-14:0/i-15:0) + Cytidine monophosphate; catalyst: CDP-diacylglycerol--glycerol-3-phosphate 3-phosphatidyltransferase, mitochondrial

## Proteins
Glycerol-3-phosphate dehydrogenase [NAD(+)], cytoplasmic (Gpd1, P13707); Glycerol-3-phosphate dehydrogenase [NAD(+)], cytoplasmic (Gpd1, Q5DTS5); 1-Acyl-sn-glycerol-3-phosphate acyltransferase epsilon (Agpat5, Q9D1E8); 1-acyl-sn-glycerol-3-phosphate acyltransferase epsilon (Agpat5, Q8CGN6); Phosphatidate cytidylyltransferase 2 (Cds2, Q99L43); Phosphatidate cytidylyltransferase 2 (Cds2, Q6NSU1); CDP-diacylglycerol--glycerol-3-phosphate 3-phosphatidyltransferase, mitochondrial (Pgs1, Q8BHF7); CDP-diacylglycerol--glycerol-3-phosphate 3-phosphatidyltransferase, mitochondrial (Pgs1, Q8R4R7); Phosphatidylglycerophosphatase and protein-tyrosine phosphatase 1 (Ptpmt1, Q66GT5); Phosphatidylglycerophosphatase and protein-tyrosine phosphatase 1 (Ptpmt1, Q9D622); Glycerol-3-phosphate acyltransferase; Cardiolipin synthase

## Genes in the diagram
Gpam, Crls1

## Metabolites
CDP-DG(a-21:0/i-17:0); CDP-DG(i-14:0/i-15:0); Coenzyme A; Cytidine monophosphate; Cytidine triphosphate; Dihydroxyacetone phosphate; Glycerol 3-phosphate; Hydrogen Ion; Isopentadecanoyl-CoA; Isotetradecanoyl-CoA; LysoPA(i-14:0/0:0); NAD; NADH; PA(i-14:0/i-15:0); PG(16:0/16:0); PGP(i-14:0/i-15:0); Phosphate; Pyrophosphate; Water

## Summary
Cardiolipin (CL) is an important component of the inner mitochondrial membrane where it constitutes about 20% of the total lipid composition. It is essential for the optimal function of numerous enzymes that are involved in mitochondrial energy metabolism (Wikipedia). Cardiolipin biosynthesis occurs mainly in the mitochondria, but there also exists an alternative synthesis route for CDP-diacylglycerol that takes place in the endoplasmic reticulum. This second route may supplement this pathway. All membrane-localized enzymes are coloured dark green in the image. First, dihydroxyacetone phosphate (or glycerone phosphate) from glycolysis is used by the cytosolic enzyme glycerol-3-phosphate dehydrogenase [NAD(+)] to synthesize sn-glycerol 3-phosphate. Second, the mitochondrial outer membrane enzyme glycerol-3-phosphate acyltransferase esterifies an acyl-group to the sn-1 position of sn-glycerol 3-phosphate to form 1-acyl-sn-glycerol 3-phosphate (lysophosphatidic acid or LPA). Third, the enzyme 1-acyl-sn-glycerol-3-phosphate acyltransferase converts LPA into phosphatidic acid (PA or 1,2-diacyl-sn-glycerol 3-phosphate) by esterifying an acyl-group to the sn-2 position of the glycerol backbone. PA is then transferred to the inner mitochondrial membrane to continue cardiolipin synthesis. Fourth, magnesium-dependent phosphatidate cytidylyltransferase catalyzes the conversion of PA into CDP-diacylglycerol. Fifth, CDP-diacylglycerol--glycerol-3-phosphate 3-phosphatidyltransferase synthesizes phosphatidylglycerophosphate (PGP). Sixth, phosphatidylglycerophosphatase and protein-tyrosine phosphatase dephosphorylates PGP to form phosphatidylglycerol (PG). Last, cardiolipin synthase catalyzes the synthesis of cardiolipin by transferring a phosphatidyl group from a second CDP-diacylglycerol to PG. It requires a divalent metal cation cofactor.